Methanothermobacter_A_sp_ (MetabioinfomicsLab/Sanguineti_2025_code): seed.pwy217
Organism: an organism or community that the file does not name
4 reactions and 2 genes.

- ribose-5-phosphate <=> D-Ribulose5-phosphate in the cytosol. D-ribose-5-phosphate aldose-ketose-isomerase (EC 5.3.1.6), encoded by mca_mca_bin_63425_contig_42486_853_209.
- alpha-D-Ribose 5-phosphate <=> D-Ribulose5-phosphate in the cytosol. D-ribose-5-phosphate aldose-ketose-isomerase (EC 5.3.1.6), encoded by mca_mca_bin_63425_contig_42486_853_209.
- H2O + Glycine + 5-10-Methylenetetrahydrofolate <=> L-Serine + Tetrahydrofolate in the cytosol. 5,10-Methylenetetrahydrofolate:glycine hydroxymethyltransferase (EC 2.1.2.1), encoded by mca_mca_bin_63425_contig_85926_1949_810.
- L-Serine + H4MPT => H2O + Glycine + 5,10-Methylenetetrahydromethanopterin in the cytosol. 5,10-methylenetetrahydromethanopterin:glycine hydroxymethyltransferase (EC 2.1.2.1), encoded by mca_mca_bin_63425_contig_85926_1949_810. Closed in the default model.

Genes: mca_mca_bin_63425_contig_85926_1949_810, mca_mca_bin_63425_contig_42486_853_209